Steroid biosynthesis in an organism or community that the file does not name
Subsystem of Skeletal Muscle ['T3(81438)'] (ACabbia/tissueModels-distance), a genome-scale metabolic model of an organism or community that the file does not name. It holds 6 reactions and 7 genes.
The model file names no subsystems; reactions are grouped by the subsystem or pathway that their identifiers have in BiGG, VMH, KEGG or MetaCyc, so a group may be only a fragment of its pathway.

- 4,4-dimethyl-5alpha-cholesta-8,14,24-trien-3beta-ol + H+ + NADPH(4-) -> 14-demethyllanosterol + NADP(3-) in the endoplasmic reticulum. C-14 sterol reductase, encoded by HGNC:11863.
- (S)-2,3-epoxysqualene -> lanosterol in the endoplasmic reticulum. lanosterol synthase (EC 5.4.99.7), encoded by HGNC:6708.
- ATP(4-) + (R)-mevalonate -> (R)-5-phosphonatomevalonate(3-) + ADP(3-) + H+ in the peroxisome. mevalonate kinase (atp) (EC 2.7.1.36), encoded by HGNC:7530.
- (R)-5-phosphonatomevalonate(3-) + ATP(4-) -> (R)-5-diphosphomevalonic acid + ADP(3-) in the peroxisome. phosphomevalonate kinase (EC 2.7.4.2), encoded by HGNC:9141.
- (R)-5-diphosphomevalonic acid + ATP(4-) -> ADP(3-) + CO2 + isopentenyl diphosphate(3-) + phosphate in the peroxisome. diphosphomevalonate decarboxylase (EC 4.1.1.33), encoded by HGNC:7529.
- isopentenyl diphosphate(3-) <-> prenyl diphosphate(3-) in the peroxisome. isopentenyl-diphosphate D-isomerase (EC 5.3.3.2), encoded by HGNC:23487 or HGNC:5387.

Genes: HGNC:11863, HGNC:7529, HGNC:23487, HGNC:5387, HGNC:6708, HGNC:7530, HGNC:9141